One subsystem of Context-specific HBEC model from Recon3D via FASTCORE (MSBIDynamics/HMPV-Host-VBOF), a genome-scale metabolic model of Homo sapiens: 9 reactions and 18 genes.

1. 3-Aminopropanoate:2-Oxoglutarate Aminotransferase, Mitochondrial, EC 2.6.19.4
   2-Oxoglutarate + Beta-Alanine ⇌ L-Glutamate + 3-Oxopropanoate  (mitochondrion)
   Genes: ABAT or ABAT
   Evidence: PMID 15304357

2. Nalpha- (Beta-Alanyl)-L-Histidine Hydrolase Ir, EC 3.4.13.3
   H2O + Carnosine → Beta-Alanine + L-Histidine  (cytoplasm)
   Genes: CNDP1 or CNDP2

3. Propenoyl Coenzyme A Hydrolase, Mitochondrial, EC 4.2.1.17
   H2O + Acryloyl Coenzyme A → 3-Hydroxypropanoyl Coenzyme A  (mitochondrion)
   Genes: ECHS1 or (HADHA and HADHB) or AUH or EHHADH
   Evidence: PMID 8824301
   Note: SAB made up name because name in KEGG seemed wrong. in vitro assay

4. Non-Specific Polyamine Oxidase, EC 1.5.3.17
   H2O + Oxygen + Spermine → Beta-Aminopropion Aldehyde + Hydrogen Peroxide + Spermidine  (cytoplasm)

5. Beta-Aminopropion Aldehyde:NAD+ Oxidoreductase, EC 1.2.1.36
   H2O + Beta-Aminopropion Aldehyde + NAD+ → 2 H+ + NADH + Beta-Alanine  (cytoplasm)
   Genes: ALDH1A2 or ALDH7A1 or ALDH1A1 or ALDH3A2 or ALDH1A2 or ALDH9A1 or ALDH1A2
   Evidence: PMID 12586697

6. Aldehyde Dehydrogenase (NAD+), EC 1.2.1.3
   H2O + Beta-Aminopropion Aldehyde + NADP+ → 2 H+ + NADPH + Beta-Alanine  (cytoplasm)
   Genes: ALDH3A2 or ALDH2 or ALDH1B1 or ALDH9A1 or ALDH7A1

7. Spermidine: (Acceptor) Oxidoreductase, EC 1.5.99.6
   H2O + Oxygen + Spermidine → Trimethylenediaminium + Hydrogen Peroxide + 4-Aminobutanal  (cytoplasm)
   Evidence: PMID 10657958

8. 1, 3-Diaminopropane:Oxygen Oxidoreductase (Deaminating), EC 1.4.3.6
   Trimethylenediaminium + H2O + Oxygen → Beta-Aminopropion Aldehyde + Hydrogen Peroxide + Ammonium  (cytoplasm)
   Genes: AOC3 or AOC1 or AOC2 or AOC2
   Evidence: PMID 15035803, 8920635, 9653080

9. Aminobutyraldehyde Dehydrogenase, EC 1.2.1.19
   H2O + NAD+ + 4-Aminobutanal → 2 H+ + NADH + 4-Aminobutanoate  (cytoplasm)
   Genes: ALDH9A1
   Evidence: PMID 8786138

Genes: AOC3, AOC1, AOC2, ABAT, ALDH1A2, ALDH7A1, ALDH1A1, ALDH3A2, ALDH9A1, CNDP1, CNDP2, ECHS1, HADHA, HADHB, AUH, EHHADH, ALDH2, ALDH1B1

Subsystem: Beta-Alanine metabolism